SRR9206143.asm1 (Gibbons-Lab/2021_microbiome_course_data): Selenoamino acid metabolism
Organism: an organism or community that the file does not name
6 reactions and 6 genes.
The model file names no subsystems; reactions are grouped by the subsystem or pathway that their identifiers have in BiGG, VMH, KEGG or MetaCyc, so a group may be only a fragment of its pathway.

reaction | equation | compartment | EC | gene rule | PMID
SEAHCYSHYD: Se-Adenosylselenohomocysteine hydrolase | H2O + Se-Adenosylselenohomocysteine => Adenosine + Selenohomocysteine | cytosol | 3.3.1.1 | k141_53_22 | -
SEAHCYSHYD_1: Se-Adenosylselenohomocysteine hydrolase | H2O + Se-Adenosylselenohomocysteine <=> Adenosine + Selenohomocysteine | cytosol | 3.3.1.1 | k141_53_22 | -
SELADT: Selenate adenylyltransferase | ATP + H+ + Selenate => Adenylylselenate + Diphosphate | cytosol | 2.7.7.4 | k141_110_80 or (k141_110_81 and k141_110_82) | -
ADSELK: Adenylyl-selenate kinase | Adenylylselenate + ATP => 3'-Phosphoadenylylselenate + ADP + H+ | cytosol | 2.7.1.25 | k141_110_80 or (k141_110_81 and k141_110_82) | -
ACSERL: O3-Acetyl-L-serine acetate-lyase (adding hydrogen sulfide), cytosol | O-Acetyl-L-serine + Selenide => Acetate + Selenocysteine | cytosol | 2.5.1.47 | k141_72_20 | -
SELCYSLY3: Selenocysteine lyase (nadph) | NADPH + Selenocysteine => L-Alanine + NADP+ + Selenide | cytosol | - | k141_65_26 | -

Genes: k141_72_20, k141_110_80, k141_110_81, k141_110_82, k141_53_22, k141_65_26